A KEGG organism pathway
Organism: Neisseria meningitidis 8013 (serogroup C) (Prokaryotes > Bacteria > Betaproteobacteria > Neisseria)
The steps and any description are KEGG's general ones. This genome's genes are matched to them by orthology.

Reaction sequence 1
1. Pantothenate => D-4'-Phosphopantothenate. ATP + Pantothenate <=> ADP + D-4'-Phosphopantothenate (R03018, EC 2.7.1.33). Catalysed by biotin---[acetyl-CoA-carboxylase] ligase / type III pantothenate kinase: NMV_2277.
2. D-4'-Phosphopantothenate => (R)-4'-Phosphopantothenoyl-L-cysteine. CTP + D-4'-Phosphopantothenate + L-Cysteine <=> CMP + Diphosphate + (R)-4'-Phosphopantothenoyl-L-cysteine (R04231, EC 6.3.2.5). Catalysed by phosphopantothenoylcysteine decarboxylase / phosphopantothenate---cysteine ligase: coaBC (NMV_0716).
3. (R)-4'-Phosphopantothenoyl-L-cysteine => Pantetheine 4'-phosphate. (R)-4'-Phosphopantothenoyl-L-cysteine <=> Pantetheine 4'-phosphate + CO2 (R03269, EC 4.1.1.36). Catalysed by phosphopantothenoylcysteine decarboxylase / phosphopantothenate---cysteine ligase: coaBC.
4. Pantetheine 4'-phosphate <=> Dephospho-CoA. ATP + Pantetheine 4'-phosphate <=> Diphosphate + Dephospho-CoA (R03035, EC 2.7.7.3). Catalysed by pantetheine-phosphate adenylyltransferase: coaD (NMV_2222).
5. Dephospho-CoA => CoA. ATP + Dephospho-CoA <=> ADP + CoA (R00130, EC 2.7.1.24). Catalysed by dephospho-CoA kinase: coaE (NMV_0366).

Reaction sequence 2 (genes listed for only part of it)
1. L-Valine <=> 3-Methyl-2-oxobutanoic acid. L-Valine + 2-Oxoglutarate <=> 3-Methyl-2-oxobutanoic acid + L-Glutamate (R01214, EC 2.6.1.42). Catalysed by branched-chain amino acid aminotransferase: NMV_0373.
2. 3-Methyl-2-oxobutanoic acid => 2-Dehydropantoate. 5,10-Methylenetetrahydrofolate + 3-Methyl-2-oxobutanoic acid + H2O <=> Tetrahydrofolate + 2-Dehydropantoate (R01226, EC 2.1.2.11). Catalysed by 3-methyl-2-oxobutanoate hydroxymethyltransferase: panB (NMV_1531).
3. 2-Dehydropantoate <=> (R)-Pantoate. Reaction R02472. No gene is listed for this step.
4. New starting compound: L-Aspartate => beta-Alanine. L-Aspartate <=> beta-Alanine + CO2 (R00489, EC 4.1.1.11). Catalysed by aspartate 1-decarboxylase: panD (NMV_1114).
5. (R)-Pantoate + beta-Alanine => Pantothenate. ATP + (R)-Pantoate + beta-Alanine <=> AMP + Diphosphate + Pantothenate (R02473, EC 6.3.2.1). Catalysed by pantoate--beta-alanine ligase: panC (NMV_1530).

Further reactions
CoA + Apo-[acyl-carrier protein] => Acyl-carrier protein + Adenosine 3',5'-bisphosphate. CoA + Apo-[acyl-carrier protein] <=> Adenosine 3',5'-bisphosphate + Acyl-carrier protein (R01625, EC 2.7.8.7). Catalysed by holo-[acyl-carrier protein] synthase: acpS (NMV_0495).
Pyruvate => (S)-2-Acetolactate. (S)-2-Acetolactate + CO2 <=> 2 Pyruvate (R00226, EC 2.2.1.6). Catalysed by acetolactate synthase I/II/III large subunit: ilvI (NMV_0823); acetolactate synthase I/III small subunit: ilvH (NMV_0824).
(S)-2-Acetolactate => (R)-2,3-Dihydroxy-3-methylbutanoate. (R)-2,3-Dihydroxy-3-methylbutanoate + NADP+ <=> (S)-2-Acetolactate + NADPH + H+ (R04439, EC 1.1.1.86). Catalysed by ketol-acid reductoisomerase: ilvC (NMV_0826).
(R)-2,3-Dihydroxy-3-methylbutanoate => 3-Methyl-2-oxobutanoic acid. (R)-2,3-Dihydroxy-3-methylbutanoate <=> 3-Methyl-2-oxobutanoic acid + H2O (R04441, EC 4.2.1.9). Catalysed by dihydroxy-acid dehydratase: ilvD (NMV_1239).
Pantetheine => Pantetheine 4'-phosphate. ATP + Pantetheine <=> ADP + Pantetheine 4'-phosphate (R02971, EC 2.7.1.33). Catalysed by biotin---[acetyl-CoA-carboxylase] ligase / type III pantothenate kinase: NMV_2277.
N-((R)-Pantothenoyl)-L-cysteine => (R)-4'-Phosphopantothenoyl-L-cysteine. ATP + N-((R)-Pantothenoyl)-L-cysteine <=> ADP + (R)-4'-Phosphopantothenoyl-L-cysteine (R04391, EC 2.7.1.33). Catalysed by biotin---[acetyl-CoA-carboxylase] ligase / type III pantothenate kinase: NMV_2277.

This pathway is Pantothenate and CoA biosynthesis - Neisseria meningitidis 8013 (serogroup C).
KEGG pathway nmt00770
Class: Metabolism > Metabolism of cofactors and vitamins

Modules complete in this genome
Valine/isoleucine biosynthesis, pyruvate => valine / 2-oxobutanoate => isoleucine (M00019)
Coenzyme A biosynthesis, pantothenate => CoA (M00120)
